# Metabolic pathways - Cupriavidus pauculus (part 5 of 9)
KEGG pathway cpau01100
Organism: Cupriavidus pauculus (Prokaryotes > Bacteria > Betaproteobacteria > Cupriavidus)
Projected from a reference pathway through KEGG orthologs, so not all of it need apply to this organism.

[Phenylacetate degradation, phenylaxetate => acetyl-CoA/succinyl-CoA (module M00878, partly present)]
Step 7: 5-Carboxy-2-pentenoyl-CoA <=> (3S)-3-Hydroxyadipyl-CoA. 5-Carboxy-2-pentenoyl-CoA + H2O <=> (3S)-3-Hydroxyadipyl-CoA (R06942, EC 4.2.1.17). Catalysed by enoyl-CoA hydratase: EHF44_07565.
Step 8: (3S)-3-Hydroxyadipyl-CoA <=> 3-Oxoadipyl-CoA. (3S)-3-Hydroxyadipyl-CoA + NAD+ <=> 3-Oxoadipyl-CoA + NADH + H+ (R06941, EC 1.1.1.157). Catalysed by 3-hydroxybutyryl-CoA dehydrogenase: EHF44_04390, EHF44_17500.
Step 9: 3-Oxoadipyl-CoA <=> Succinyl-CoA. Succinyl-CoA + Acetyl-CoA <=> CoA + 3-Oxoadipyl-CoA (R00829, EC 2.3.1.16). Catalysed by acetyl-CoA acyltransferase: EHF44_14785, EHF44_03455.

[De novo pyrimidine biosynthesis, glutamine (+ PRPP) => UMP (module M00051, partly present)]
Step 1: L-Glutamine <=> Carbamoyl phosphate. 2 ATP + L-Glutamine + HCO3- + H2O <=> 2 ADP + Orthophosphate + L-Glutamate + Carbamoyl phosphate (R00575, EC 6.3.5.5). Catalysed by carbamoyl-phosphate synthase large subunit: EHF44_11795; carbamoyl-phosphate synthase small subunit: EHF44_11785.
Step 2: Carbamoyl phosphate <=> N-Carbamoyl-L-aspartate. Carbamoyl phosphate + L-Aspartate <=> Orthophosphate + N-Carbamoyl-L-aspartate (R01397, EC 2.1.3.2). Catalysed by aspartate carbamoyltransferase catalytic subunit: EHF44_09160.
Step 3: N-Carbamoyl-L-aspartate <=> (S)-Dihydroorotate. (S)-Dihydroorotate + H2O <=> N-Carbamoyl-L-aspartate (R01993, EC 3.5.2.3). Catalysed by dihydroorotase: EHF44_03360, EHF44_09165.
Step 4: (S)-Dihydroorotate <=> Orotate. (S)-Dihydroorotate + Quinone <=> Orotate + Hydroquinone (R01868, EC 1.3.5.2). Catalysed by dihydroorotate dehydrogenase: EHF44_15445.
Step 5: Orotate + 5-Phospho-alpha-D-ribose 1-diphosphate <=> Orotidine 5'-phosphate. Orotidine 5'-phosphate + Diphosphate <=> Orotate + 5-Phospho-alpha-D-ribose 1-diphosphate (R01870, EC 2.4.2.10). Catalysed by orotate phosphoribosyltransferase: EHF44_04650.
Step 6: Orotidine 5'-phosphate <=> UMP. Orotidine 5'-phosphate <=> UMP + CO2 (R00965, EC 4.1.1.23). Catalysed by orotidine-5'-phosphate decarboxylase: pyrF (EHF44_08110).

[Denitrification, nitrate => nitrogen (module M00529, partly present)]
Step 1: Nitrate <=> Nitrite. Reaction R00798 (EHF44_12335, narH, EHF44_25140, narI, napA, EHF44_19665), as in step 1 of module M00530.
* Alternative to step 1: Nitrate <=> Nitrite. Reaction R03071 (napA), as in step 1 of module M00530.
Step 2: Nitrite <=> Nitric oxide. Nitric oxide + H2O + Ferricytochrome c <=> Nitrite + Ferrocytochrome c + H+ (R00783, EC 1.7.2.1). Catalysed by nitrite reductase (NO-forming) / hydroxylamine reductase: EHF44_06660, EHF44_07485. Alternatively: Nitric oxide + H2O + Oxidized azurin <=> Nitrite + Reduced azurin + H+ (R00785, EC 1.7.2.1). Catalysed by nitrite reductase (NO-forming) / hydroxylamine reductase: EHF44_06660, EHF44_07485.
Step 3: Nitric oxide <=> Nitrous oxide. 2 Nitric oxide + 2 Ferrocytochrome c + 2 H+ <=> Nitrous oxide + 2 Ferricytochrome c + H2O (R00294, EC 1.7.2.5). Catalysed by nitric oxide reductase subunit B: EHF44_07535.
Step 4: Nitrous oxide <=> Nitrogen. Nitrogen + 2 Ferricytochrome c + H2O <=> Nitrous oxide + 2 Ferrocytochrome c + 2 H+ (R02804, EC 1.7.2.4). Catalysed by nitrous-oxide reductase: EHF44_10015.

[NAD biosynthesis, tryptophan => quinolinate => NAD (module M00912, partly present)]
Step 1: L-Tryptophan <=> L-Formylkynurenine. L-Tryptophan + Oxygen <=> L-Formylkynurenine (R00678, EC 1.13.11.11). Catalysed by tryptophan 2,3-dioxygenase: kynA (EHF44_09630).
Step 2: L-Formylkynurenine <=> L-Kynurenine. L-Formylkynurenine + H2O <=> Formate + L-Kynurenine (R01959, EC 3.5.1.9). Catalysed by arylformamidase: EHF44_08815; arylformamidase: kynB (EHF44_09640).
Step 3: L-Kynurenine <=> 3-Hydroxy-L-kynurenine. Reaction R01960. No gene is listed for this step.
Step 4: 3-Hydroxy-L-kynurenine <=> 3-Hydroxyanthranilate. 3-Hydroxy-L-kynurenine + H2O <=> 3-Hydroxyanthranilate + L-Alanine (R02668, EC 3.7.1.3). Catalysed by kynureninase: kynU (EHF44_09635).
Step 5: 3-Hydroxyanthranilate <=> 2-Amino-3-carboxymuconate semialdehyde. Reaction R02665. No gene is listed for this step.
Step 6: 2-Amino-3-carboxymuconate semialdehyde <=> Quinolinate. Quinolinate + H2O <=> 2-Amino-3-carboxymuconate semialdehyde (R04293). Non-enzymatic.
Step 7: Quinolinate <=> Nicotinate D-ribonucleotide. Reaction R03348 (EHF44_08670, nadC), as in step 3 of module M00115.
Step 8: Nicotinate D-ribonucleotide <=> Deamino-NAD+. Reaction R03005 (EHF44_01745), as in step 4 of module M00115.
Step 9: Deamino-NAD+ <=> NAD+. Reaction R00257 (EHF44_02225), as in step 5 of module M00115.

[Thiamine biosynthesis, prokaryotes, AIR (+ DXP/glycine) => TMP/TPP (module M00895, partly present)]
Step 1: Sulfur-carrier protein <=> Adenylyl-[sulfur-carrier protein]. Reaction R07459. No gene is listed for this step.
Step 2: Adenylyl-[sulfur-carrier protein] <=> Thiocarboxy-[sulfur-carrier protein]. Reaction R07461. No gene is listed for this step.
Step 3: New starting compound: Glycine <=> Iminoglycine. Glycine + Oxygen <=> Iminoglycine + Hydrogen peroxide (R07463, EC 1.4.3.19). Catalysed by glycine oxidase: EHF44_04585.
Step 4: 1-Deoxy-D-xylulose 5-phosphate + Iminoglycine + Thiocarboxy-[sulfur-carrier protein] <=> 2-[(2R,5Z)-2-Carboxy-4-methylthiazol-5(2H)-ylidene]ethyl phosphate. 1-Deoxy-D-xylulose 5-phosphate + Iminoglycine + Thiocarboxy-[sulfur-carrier protein] <=> 2-[(2R,5Z)-2-Carboxy-4-methylthiazol-5(2H)-ylidene]ethyl phosphate + Sulfur-carrier protein + 2 H2O (R10247, EC 2.8.1.10). Catalysed by thiazole synthase: EHF44_04575.
Step 5: 2-[(2R,5Z)-2-Carboxy-4-methylthiazol-5(2H)-ylidene]ethyl phosphate <=> 2-(2-Carboxy-4-methylthiazol-5-yl)ethyl phosphate. Reaction R09977. No gene is listed for this step.
Step 6: New starting compound: Aminoimidazole ribotide <=> 4-Amino-2-methyl-5-(phosphooxymethyl)pyrimidine. Aminoimidazole ribotide + S-Adenosyl-L-methionine <=> 4-Amino-2-methyl-5-(phosphooxymethyl)pyrimidine + 5'-Deoxyadenosine + L-Methionine + Formate + CO (R03472, EC 4.1.99.17). Catalysed by phosphomethylpyrimidine synthase: thiC (EHF44_04590).
Step 7: 4-Amino-2-methyl-5-(phosphooxymethyl)pyrimidine <=> 4-Amino-5-hydroxymethyl-2-methylpyrimidine diphosphate. ATP + 4-Amino-2-methyl-5-(phosphooxymethyl)pyrimidine <=> ADP + 4-Amino-5-hydroxymethyl-2-methylpyrimidine diphosphate (R04509, EC 2.7.4.7). Catalysed by hydroxymethylpyrimidine/phosphomethylpyrimidine kinase: thiD (EHF44_04555).
Step 8: 4-Amino-5-hydroxymethyl-2-methylpyrimidine diphosphate + 2-(2-Carboxy-4-methylthiazol-5-yl)ethyl phosphate <=> Thiamin monophosphate. 4-Amino-5-hydroxymethyl-2-methylpyrimidine diphosphate + 2-(2-Carboxy-4-methylthiazol-5-yl)ethyl phosphate <=> Thiamin monophosphate + Diphosphate + CO2 (R10712, EC 2.5.1.3). Catalysed by thiamine-phosphate pyrophosphorylase: EHF44_04570.
Step 9: Thiamin monophosphate <=> Thiamin diphosphate. ATP + Thiamin monophosphate <=> ADP + Thiamin diphosphate (R00617, EC 2.7.4.16). Catalysed by thiamine-monophosphate kinase: thiL (EHF44_08125).

[Pantothenate biosynthesis, valine/L-aspartate => pantothenate (module M00119, partly present)]
Step 1: L-Valine <=> 3-Methyl-2-oxobutanoic acid. Reaction R01214 (EHF44_02960), as in step 5 of module M00019.
Step 2: 3-Methyl-2-oxobutanoic acid <=> 2-Dehydropantoate. 5,10-Methylenetetrahydrofolate + 3-Methyl-2-oxobutanoic acid + H2O <=> Tetrahydrofolate + 2-Dehydropantoate (R01226, EC 2.1.2.11). Catalysed by 3-methyl-2-oxobutanoate hydroxymethyltransferase: panB (EHF44_08465).
Step 3: 2-Dehydropantoate <=> (R)-Pantoate. (R)-Pantoate + NADP+ <=> 2-Dehydropantoate + NADPH + H+ (R02472, EC 1.1.1.169). Catalysed by 2-dehydropantoate 2-reductase: EHF44_18805, EHF44_23050.
Step 4: New starting compound: L-Aspartate <=> beta-Alanine. L-Aspartate <=> beta-Alanine + CO2 (R00489, EC 4.1.1.15). Catalysed by glutamate decarboxylase: panP (EHF44_03005).
Step 5: (R)-Pantoate + beta-Alanine <=> Pantothenate. ATP + (R)-Pantoate + beta-Alanine <=> AMP + Diphosphate + Pantothenate (R02473, EC 6.3.2.1). Catalysed by pantoate--beta-alanine ligase: EHF44_09035.

[Pyridoxal phosphate biosynthesis, erythrose-4P => pyridoxal-P (module M00124, partly present)]
Step 1: D-Erythrose 4-phosphate <=> 4-Phospho-D-erythronate. Reaction R01825. No gene is listed for this step.
Step 2: 4-Phospho-D-erythronate <=> 2-Oxo-3-hydroxy-4-phosphobutanoate. Reaction R04210. No gene is listed for this step.
Step 3: 2-Oxo-3-hydroxy-4-phosphobutanoate <=> O-Phospho-4-hydroxy-L-threonine. O-Phospho-4-hydroxy-L-threonine + 2-Oxoglutarate <=> 2-Oxo-3-hydroxy-4-phosphobutanoate + L-Glutamate (R05085, EC 2.6.1.52). Catalysed by phosphoserine aminotransferase: serC.
Step 4: O-Phospho-4-hydroxy-L-threonine <=> 2-Amino-3-oxo-4-phosphonooxybutyrate. O-Phospho-4-hydroxy-L-threonine + NAD+ <=> 2-Amino-3-oxo-4-phosphonooxybutyrate + NADH + H+ (R05681, EC 1.1.1.262). Catalysed by 4-hydroxythreonine-4-phosphate dehydrogenase: pdxA (EHF44_03195), EHF44_25905.
Step 5: 2-Amino-3-oxo-4-phosphonooxybutyrate <=> 3-Amino-2-oxopropyl phosphate. 2-Amino-3-oxo-4-phosphonooxybutyrate <=> 3-Amino-2-oxopropyl phosphate + CO2 (R07406, EC 1.1.1.262). Catalysed by 4-hydroxythreonine-4-phosphate dehydrogenase: pdxA, EHF44_25905.
Step 6: 3-Amino-2-oxopropyl phosphate <=> Pyridoxine phosphate. 3-Amino-2-oxopropyl phosphate + 1-Deoxy-D-xylulose 5-phosphate <=> Pyridoxine phosphate + Orthophosphate + 2 H2O (R05838, EC 2.6.99.2). Catalysed by pyridoxine 5-phosphate synthase: EHF44_11290.
Step 7: Pyridoxine phosphate <=> Pyridoxal phosphate. Pyridoxine phosphate + Oxygen <=> Hydrogen peroxide + Pyridoxal phosphate (R00278, EC 1.4.3.5). Catalysed by pyridoxamine 5'-phosphate oxidase: pdxH (EHF44_09665).

[Trehalose biosynthesis, D-glucose-1P => trehalose (module M00565, partly present)]
Step 1: D-Glucose 1-phosphate <=> ADP-glucose. Reaction R00948. No gene is listed for this step.
Step 2: ADP-glucose <=> Amylose. ADP-glucose + Amylose <=> ADP + Amylose (R02421, EC 2.4.1.21). Catalysed by starch synthase: glgA (EHF44_24295).
Step 3: Amylose <=> Starch (R02110, EC 2.4.1.18). Catalysed by 1,4-alpha-glucan branching enzyme: glgB (EHF44_24320).
Step 4: Starch <=> Maltodextrin. Starch + n H2O <=> (n+1) Maltodextrin (R11261, EC 3.2.1.68). Catalysed by isoamylase: glgX (EHF44_19410), glgX (EHF44_24315).
Step 5: Maltodextrin <=> 1-alpha-D-[(1->4)-alpha-D-Glucosyl](n-1)-alpha-D-glucopyranoside (R01824, EC 5.4.99.15). Catalysed by (1->4)-alpha-D-glucan 1-alpha-D-glucosylmutase: treY (EHF44_24285).
Step 6: 1-alpha-D-[(1->4)-alpha-D-Glucosyl](n-1)-alpha-D-glucopyranoside <=> alpha,alpha-Trehalose. 1-alpha-D-[(1->4)-alpha-D-Glucosyl](n-1)-alpha-D-glucopyranoside + H2O <=> alpha,alpha-Trehalose + Maltodextrin (R11256, EC 3.2.1.141). Catalysed by maltooligosyltrehalose trehalohydrolase: treZ (EHF44_24290).

[Pyrimidine degradation, uracil => beta-alanine, thymine => 3-aminoisobutanoate (module M00046, partly present)]
Step 1: Uracil <=> 5,6-Dihydrouracil. Reaction R00978 or R00977. No gene is listed for this step.
Step 2: 5,6-Dihydrouracil <=> 3-Ureidopropionate. 5,6-Dihydrouracil + H2O <=> 3-Ureidopropionate (R02269, EC 3.5.2.2). Catalysed by dihydropyrimidinase: hydA (EHF44_25300).
Step 3: 3-Ureidopropionate <=> beta-Alanine. 3-Ureidopropionate + H2O <=> beta-Alanine + CO2 + Ammonia (R00905, EC 3.5.1.6). Catalysed by beta-ureidopropionase / N-carbamoyl-L-amino-acid hydrolase: EHF44_15150, EHF44_15095, EHF44_27670.
Step 4: New starting compound: Thymine <=> (R)-5,6-Dihydrothymine. Reaction R01415 or R11026. No gene is listed for this step.
Step 5: (R)-5,6-Dihydrothymine <=> (R)-3-Ureidoisobutyrate. (R)-5,6-Dihydrothymine + H2O <=> (R)-3-Ureidoisobutyrate (R03055, EC 3.5.2.2). Catalysed by dihydropyrimidinase: hydA.
Step 6: (R)-3-Ureidoisobutyrate <=> (R)-3-Amino-2-methylpropanoate. (R)-3-Ureidoisobutyrate + H2O <=> (R)-3-Amino-2-methylpropanoate + CO2 + Ammonia (R04666, EC 3.5.1.6). Catalysed by beta-ureidopropionase / N-carbamoyl-L-amino-acid hydrolase: EHF44_15150, EHF44_15095, EHF44_27670.

[Glucuronate degradation, glucuronate => pyruvate + glyceraldehyde-3P (module M00061, partly present)]
Step 1: D-Glucuronate <=> D-Fructuronate. Reaction R01482. No gene is listed for this step.
Step 2: D-Fructuronate <=> D-Mannonate. D-Mannonate + NAD+ <=> D-Fructuronate + NADH + H+ (R02454, EC 1.1.1.57). Catalysed by fructuronate reductase: EHF44_13030.
Step 3: D-Mannonate <=> 2-Dehydro-3-deoxy-D-gluconate. D-Mannonate <=> 2-Dehydro-3-deoxy-D-gluconate + H2O (R05606, EC 4.2.1.8). Catalysed by mannonate dehydratase: EHF44_13035.
Step 4: 2-Dehydro-3-deoxy-D-gluconate <=> 2-Dehydro-3-deoxy-6-phospho-D-gluconate. ATP + 2-Dehydro-3-deoxy-D-gluconate <=> ADP + 2-Dehydro-3-deoxy-6-phospho-D-gluconate (R01541, EC 2.7.1.45). Catalysed by 2-dehydro-3-deoxygluconokinase: EHF44_25450.
Step 5: 2-Dehydro-3-deoxy-6-phospho-D-gluconate <=> Pyruvate + D-Glyceraldehyde 3-phosphate. Reaction R05605 (EHF44_25455), as in step 4 of module M00008.

[Purine degradation, xanthine => urea (module M00546, partly present)]
Step 1: Xanthine <=> Urate. Reaction R02103 (EHF44_21440, EHF44_22880, EHF44_25985, EHF44_21435, EHF44_22875, EHF44_25990, xdhA, xdhB, EHF44_21430, EHF44_22870, EHF44_25995), as in step 7 of module M00958.
Step 2: Urate <=> 5-Hydroxyisourate. Reaction R02106 or R09514. No gene is listed for this step.
Step 3: 5-Hydroxyisourate <=> 5-Hydroxy-2-oxo-4-ureido-2,5-dihydro-1H-imidazole-5-carboxylate. 5-Hydroxyisourate + H2O <=> 5-Hydroxy-2-oxo-4-ureido-2,5-dihydro-1H-imidazole-5-carboxylate (R06601, EC 3.5.2.17). Catalysed by 5-hydroxyisourate hydrolase: uraH (EHF44_17945).
Step 4: 5-Hydroxy-2-oxo-4-ureido-2,5-dihydro-1H-imidazole-5-carboxylate <=> (S)-Allantoin. 5-Hydroxy-2-oxo-4-ureido-2,5-dihydro-1H-imidazole-5-carboxylate <=> (S)-Allantoin + CO2 (R06604, EC 4.1.1.97). Catalysed by 2-oxo-4-hydroxy-4-carboxy-5-ureidoimidazoline decarboxylase: uraD (EHF44_17965).
Step 5: (S)-Allantoin <=> Allantoate. (S)-Allantoin + H2O <=> Allantoate (R02425, EC 3.5.2.5). Catalysed by allantoinase: puuE (EHF44_17960).
Step 6: Allantoate <=> Urea. Reaction R02422. No gene is listed for this step.

[Ketone body biosynthesis, acetyl-CoA => acetoacetate/3-hydroxybutyrate/acetone (module M00088, partly present)]
Step 1: Acetyl-CoA <=> Acetoacetyl-CoA. Reaction R00238 (EHF44_04880, EHF44_14785, EHF44_15240, EHF44_15260, EHF44_19380, EHF44_03455), as in step 28 of module M00087.
Step 2: Acetoacetyl-CoA + Acetyl-CoA <=> (S)-3-Hydroxy-3-methylglutaryl-CoA. Reaction R01978. No gene is listed for this step.
Step 3: (S)-3-Hydroxy-3-methylglutaryl-CoA <=> Acetoacetate + Acetyl-CoA. Reaction R01360 (EHF44_04805, EHF44_12105, EHF44_16260, EHF44_27580), as in step 8 of module M00036.
Step 4: Acetoacetate <=> (R)-3-Hydroxybutanoate. (R)-3-Hydroxybutanoate + NAD+ <=> Acetoacetate + NADH + H+ (R01361, EC 1.1.1.30). Catalysed by 3-hydroxybutyrate dehydrogenase: EHF44_02670, EHF44_02680, EHF44_15825.
Step 5: From the product of step 3: Acetoacetate <=> Acetone. Acetoacetate <=> Acetone + CO2 (R01366, EC 4.1.1.4). Catalysed by acetoacetate decarboxylase: EHF44_02675.

[CDP-Tyv biosynthesis, Glc-1P => CDP-Par => CDP-Tyv (module M01029, partly present)]
Step 1: D-Glucose 1-phosphate <=> CDP-glucose. CTP + D-Glucose 1-phosphate <=> Diphosphate + CDP-glucose (R00956, EC 2.7.7.33). Catalysed by glucose-1-phosphate cytidylyltransferase: rfbF (EHF44_23685).
Step 2: CDP-glucose <=> CDP-4-dehydro-6-deoxy-D-glucose. CDP-glucose <=> CDP-4-dehydro-6-deoxy-D-glucose + H2O (R02426, EC 4.2.1.45). Catalysed by CDP-glucose 4,6-dehydratase: rfbG (EHF44_23680).
Step 3: CDP-4-dehydro-6-deoxy-D-glucose <=> CDP-4-dehydro-3,6-dideoxy-D-glucose. CDP-4-dehydro-3,6-dideoxy-D-glucose + NAD+ + H2O <=> CDP-4-dehydro-6-deoxy-D-glucose + NADH + H+ (R03391, EC 1.17.1.1). Catalysed by CDP-4-dehydro-6-deoxyglucose reductase, E3: EHF44_08730, EHF44_22495; CDP-4-dehydro-6-deoxyglucose reductase, E1: rfbH (EHF44_23660). Alternatively: CDP-4-dehydro-3,6-dideoxy-D-glucose + NADP+ + H2O <=> CDP-4-dehydro-6-deoxy-D-glucose + NADPH + H+ (R03392, EC 1.17.1.1). Catalysed by CDP-4-dehydro-6-deoxyglucose reductase, E3: EHF44_08730, EHF44_22495; CDP-4-dehydro-6-deoxyglucose reductase, E1: rfbH.
Step 4: CDP-4-dehydro-3,6-dideoxy-D-glucose <=> CDP-3,6-dideoxy-D-glucose. Reaction R04265. No gene is listed for this step.
Step 5: CDP-3,6-dideoxy-D-glucose <=> CDP-3,6-dideoxy-D-mannose. Reaction R04266. No gene is listed for this step.

[GABA (gamma-Aminobutyrate) shunt (module M00027, partly present)]
Step 1: L-Glutamate <=> 4-Aminobutanoate. L-Glutamate <=> 4-Aminobutanoate + CO2 (R00261, EC 4.1.1.15). Catalysed by glutamate decarboxylase: panP.
Step 2: 4-Aminobutanoate <=> Succinate semialdehyde. Reaction R01648 or R10178. No gene is listed for this step.
Step 3: Succinate semialdehyde <=> Succinate. Succinate semialdehyde + NAD+ + H2O <=> Succinate + NADH + H+ (R00713, EC 1.2.1.16). Catalysed by succinate-semialdehyde dehydrogenase / glutarate-semialdehyde dehydrogenase: EHF44_13965, EHF44_14265, EHF44_20045, EHF44_24210, EHF44_24430. Alternatively: Succinate semialdehyde + NADP+ + H2O <=> Succinate + NADPH + H+ (R00714, EC 1.2.1.16, 1.2.1.79). Catalysed by succinate-semialdehyde dehydrogenase / glutarate-semialdehyde dehydrogenase: EHF44_13965, EHF44_14265, EHF44_20045, EHF44_24210, EHF44_24430.

[Methionine degradation (module M00035, partly present)]
Step 1: L-Methionine <=> S-Adenosyl-L-methionine. Orthophosphate + Diphosphate + S-Adenosyl-L-methionine <=> ATP + L-Methionine + H2O (R00177, EC 2.5.1.6). Catalysed by S-adenosylmethionine synthetase: EHF44_04620.
Step 2: S-Adenosyl-L-methionine <=> S-Adenosyl-L-homocysteine. S-Adenosyl-L-methionine + DNA cytosine <=> S-Adenosyl-L-homocysteine + 5-Methylcytosine in DNA (R04858, EC 2.1.1.37). Catalysed by DNA (cytosine-5)-methyltransferase 1: EHF44_01370, dcm (EHF44_07200), EHF44_16925.
Step 3: S-Adenosyl-L-homocysteine <=> L-Homocysteine. S-Adenosyl-L-homocysteine + H2O <=> Adenosine + L-Homocysteine (R00192, EC 3.13.2.1). Catalysed by adenosylhomocysteinase: EHF44_04550.
Step 4: L-Serine + L-Homocysteine <=> L-Cystathionine. Reaction R01290. No gene is listed for this step.

[CMP-KDO biosynthesis, ribulose-5P => CMP-KDO (module M00063, partly present)]
Step 1: D-Ribulose 5-phosphate <=> D-Arabinose 5-phosphate. D-Arabinose 5-phosphate <=> D-Ribulose 5-phosphate (R01530, EC 5.3.1.13). Catalysed by arabinose-5-phosphate isomerase: EHF44_03840.
Step 2: D-Arabinose 5-phosphate <=> 3-Deoxy-D-manno-octulosonate 8-phosphate. 3-Deoxy-D-manno-octulosonate 8-phosphate + Orthophosphate <=> Phosphoenolpyruvate + D-Arabinose 5-phosphate + H2O (R03254, EC 2.5.1.55). Catalysed by 2-dehydro-3-deoxyphosphooctonate aldolase (KDO 8-P synthase): EHF44_17120.
Step 3: 3-Deoxy-D-manno-octulosonate 8-phosphate <=> 3-Deoxy-D-manno-octulosonate. Reaction R03350. No gene is listed for this step.
Step 4: 3-Deoxy-D-manno-octulosonate <=> CMP-3-deoxy-D-manno-octulosonate. CTP + 3-Deoxy-D-manno-octulosonate <=> Diphosphate + CMP-3-deoxy-D-manno-octulosonate (R03351, EC 2.7.7.38). Catalysed by 3-deoxy-manno-octulosonate cytidylyltransferase (CMP-KDO synthetase): EHF44_02765.

[C1-unit interconversion, prokaryotes (module M00140, partly present)]
Step 1: Tetrahydrofolate <=> 5,10-Methylenetetrahydrofolate. Reaction R00945 (EHF44_09535), as in step 6 of module M00532.
Step 2: 5,10-Methylenetetrahydrofolate <=> 5,10-Methenyltetrahydrofolate. 5,10-Methylenetetrahydrofolate + NADP+ <=> 5,10-Methenyltetrahydrofolate + NADPH (R01220, EC 1.5.1.5). Catalysed by methylenetetrahydrofolate dehydrogenase (NADP+) / methenyltetrahydrofolate cyclohydrolase: folD (EHF44_15545).
Step 3: 5,10-Methenyltetrahydrofolate <=> 10-Formyltetrahydrofolate. 5,10-Methenyltetrahydrofolate + H2O <=> 10-Formyltetrahydrofolate + H+ (R01655, EC 3.5.4.9). Catalysed by methylenetetrahydrofolate dehydrogenase (NADP+) / methenyltetrahydrofolate cyclohydrolase: folD.
Step 4: 10-Formyltetrahydrofolate <=> Tetrahydrofolate. Reaction R00943. No gene is listed for this step.

[Isoleucine biosynthesis, pyruvate => 2-oxobutanoate (module M00535, partly present)]
Step 1: Pyruvate <=> (R)-2-Methylmalate. Reaction R07399. No gene is listed for this step.
Step 2: (R)-2-Methylmalate <=> 2-Methylmaleate. (R)-2-Methylmalate <=> 2-Methylmaleate + H2O (R03896, EC 4.2.1.35). Catalysed by 3-isopropylmalate/(R)-2-methylmalate dehydratase large subunit: leuC, EHF44_22015, EHF44_24140; 3-isopropylmalate/(R)-2-methylmalate dehydratase small subunit: leuD, EHF44_22010, EHF44_24145.
Step 3: 2-Methylmaleate <=> D-erythro-3-Methylmalate. 2-Methylmaleate + H2O <=> D-erythro-3-Methylmalate (R03898, EC 4.2.1.35). Catalysed by 3-isopropylmalate/(R)-2-methylmalate dehydratase large subunit: leuC, EHF44_22015, EHF44_24140; 3-isopropylmalate/(R)-2-methylmalate dehydratase small subunit: leuD, EHF44_22010, EHF44_24145.
Step 4: D-erythro-3-Methylmalate <=> 2-Oxobutanoate. 2-Oxobutanoate + CO2 + NADH + H+ <=> D-erythro-3-Methylmalate + NAD+ (R00994, EC 1.1.1.85). Catalysed by 3-isopropylmalate dehydrogenase: leuB.

[Und-P-alpha-L-Ara4N biosynthesis, UDP-Glc => UDP-L-Ara4FN => Und-P-alpha-L-Ara4N (module M00761, partly present)]
Step 1: UDP-glucose <=> UDP-glucuronate. UDP-glucose + H2O + 2 NAD+ <=> UDP-glucuronate + 2 NADH + 2 H+ (R00286, EC 1.1.1.22). Catalysed by UDPglucose 6-dehydrogenase: EHF44_01995.
Step 2: UDP-glucuronate <=> UDP-L-Ara4O. Reaction R07658. No gene is listed for this step.
Step 3: UDP-L-Ara4O <=> UDP-L-Ara4N. Reaction R07659. No gene is listed for this step.
Step 4: UDP-L-Ara4N <=> UDP-L-Ara4FN. Reaction R07660. No gene is listed for this step.
Step 5: UDP-L-Ara4FN <=> Undecaprenyl phosphate alpha-L-Ara4FN. UDP-L-Ara4FN + di-trans,poly-cis-Undecaprenyl phosphate <=> Undecaprenyl phosphate alpha-L-Ara4FN + UDP (R07661, EC 2.4.2.53). Catalysed by undecaprenyl-phosphate 4-deoxy-4-formamido-L-arabinose transferase: EHF44_18395.
Step 6: Undecaprenyl phosphate alpha-L-Ara4FN <=> Undecaprenyl phosphate alpha-L-Ara4N. Undecaprenyl phosphate alpha-L-Ara4FN + H2O <=> Undecaprenyl phosphate alpha-L-Ara4N + Formate (R07662, EC 3.5.1.-). Catalysed by undecaprenyl phosphate-alpha-L-ara4FN deformylase: EHF44_18410.

[Thiamine salvage pathway, HMP/HET => TMP (module M00899, partly present)]
Step 1: 5-(2-Hydroxyethyl)-4-methylthiazole <=> 4-Methyl-5-(2-phosphooxyethyl)thiazole. Reaction R04448. No gene is listed for this step.
Step 2: New starting compound: 4-Amino-5-hydroxymethyl-2-methylpyrimidine <=> 4-Amino-2-methyl-5-(phosphooxymethyl)pyrimidine. ATP + 4-Amino-5-hydroxymethyl-2-methylpyrimidine <=> ADP + 4-Amino-2-methyl-5-(phosphooxymethyl)pyrimidine (R03471, EC 2.7.1.49). Catalysed by hydroxymethylpyrimidine/phosphomethylpyrimidine kinase: thiD.
Step 3: 4-Amino-2-methyl-5-(phosphooxymethyl)pyrimidine <=> 4-Amino-5-hydroxymethyl-2-methylpyrimidine diphosphate. Reaction R04509 (thiD), as in step 7 of module M00895.
Step 4: 4-Amino-5-hydroxymethyl-2-methylpyrimidine diphosphate + 4-Methyl-5-(2-phosphooxyethyl)thiazole <=> Thiamin monophosphate. 4-Amino-5-hydroxymethyl-2-methylpyrimidine diphosphate + 4-Methyl-5-(2-phosphooxyethyl)thiazole <=> Diphosphate + Thiamin monophosphate (R03223, EC 2.5.1.3). Catalysed by thiamine-phosphate pyrophosphorylase: EHF44_04570.

[C10-C20 isoprenoid biosynthesis, bacteria (module M00364, partly present)]
Step 1: Dimethylallyl diphosphate + Isopentenyl diphosphate <=> Geranyl diphosphate. Dimethylallyl diphosphate + Isopentenyl diphosphate <=> Diphosphate + Geranyl diphosphate (R01658, EC 2.5.1.1). Catalysed by farnesyl diphosphate synthase: EHF44_09940.
Step 2: Geranyl diphosphate + Isopentenyl diphosphate <=> trans,trans-Farnesyl diphosphate. Geranyl diphosphate + Isopentenyl diphosphate <=> Diphosphate + trans,trans-Farnesyl diphosphate (R02003, EC 2.5.1.10). Catalysed by farnesyl diphosphate synthase: EHF44_09940.
Step 3: trans,trans-Farnesyl diphosphate + Isopentenyl diphosphate <=> Geranylgeranyl diphosphate. Reaction R02061. No gene is listed for this step.

[Polyamine biosynthesis, arginine => ornithine => putrescine (module M00134, partly present)]
Step 1: L-Arginine <=> L-Ornithine. L-Arginine + H2O <=> L-Ornithine + Urea (R00551, EC 3.5.3.1). Catalysed by arginase: rocF (EHF44_20160). Alternatively: L-Arginine + 2 H2O <=> L-Ornithine + CO2 + 2 Ammonia (R13308, EC 3.5.3.27). Catalysed by arginine dihydrolase: EHF44_02460.
Step 2: L-Ornithine <=> Putrescine. Reaction R00670. No gene is listed for this step.

[Polyamine biosynthesis, arginine => agmatine => putrescine => spermidine (module M00133, partly present)]
Step 1: L-Arginine <=> Agmatine. L-Arginine <=> Agmatine + CO2 (R00566, EC 4.1.1.19). Catalysed by arginine decarboxylase: EHF44_09095.
Step 2: Agmatine <=> Putrescine. Reaction R01157. No gene is listed for this step.
Step 3: New starting compound: S-Adenosyl-L-methionine <=> S-Adenosylmethioninamine. Reaction R00178. No gene is listed for this step.
Step 4: S-Adenosylmethioninamine + Putrescine <=> Spermidine. S-Adenosylmethioninamine + Putrescine <=> 5'-Methylthioadenosine + Spermidine (R01920, EC 2.5.1.16). Catalysed by spermidine synthase: EHF44_08160.

[Acylglycerol degradation (module M00098, partly present)]
Step 1: Triacylglycerol <=> 1,2-Diacyl-sn-glycerol. Triacylglycerol + H2O <=> 1,2-Diacyl-sn-glycerol + Fatty acid (R02250, EC 3.1.1.3). Catalysed by triacylglycerol lipase: EHF44_17670.
Step 2: 1,2-Diacyl-sn-glycerol <=> 1-Acylglycerol. 1,2-Diacyl-sn-glycerol + H2O <=> 1-Acylglycerol + Fatty acid (R02687, EC 3.1.1.3). Catalysed by triacylglycerol lipase: EHF44_17670.
Step 3: 1-Acylglycerol <=> Glycerol. Reaction R01351. No gene is listed for this step.

[Galactose degradation, Leloir pathway, galactose => alpha-D-glucose-1P (module M00632, partly present)]
Step 1: D-Galactose <=> alpha-D-Galactose (R10619, EC 5.1.3.3). Catalysed by aldose 1-epimerase: EHF44_18000.
Step 2: alpha-D-Galactose <=> alpha-D-Galactose 1-phosphate. Reaction R01092. No gene is listed for this step.
Step 3: alpha-D-Galactose 1-phosphate + UDP-glucose <=> UDP-alpha-D-galactose + D-Glucose 1-phosphate. Reaction R00955. No gene is listed for this step.
Step 4: UDP-alpha-D-galactose <=> UDP-glucose. UDP-glucose <=> UDP-alpha-D-galactose (R00291, EC 5.1.3.2). Catalysed by UDP-glucose 4-epimerase: galE (EHF44_22720), EHF44_23670.

[Glycogen degradation, glycogen => glucose-6P (module M00855, partly present)]
Step 1: Starch <=> D-Glucose 1-phosphate. Starch + Orthophosphate <=> Amylose + D-Glucose 1-phosphate (R02111, EC 2.4.1.1). Catalysed by glycogen phosphorylase: EHF44_24300; 4-alpha-glucanotransferase: malQ (EHF44_24310).
Step 2: D-Glucose 1-phosphate <=> D-Glucose 6-phosphate (R08639, EC 5.4.2.2). Catalysed by phosphomannomutase / phosphoglucomutase: EHF44_09335.

[GDP-DDmanHep biosynthesis, sedoheptulose-7P => GDP-DDmanHep (module M01028, partly present)]
Step 1: Sedoheptulose 7-phosphate <=> D-glycero-alpha-D-manno-Heptose 7-phosphate (R09769, EC 5.3.1.28). Catalysed by D-sedoheptulose 7-phosphate isomerase: EHF44_06265.
Step 2: D-glycero-alpha-D-manno-Heptose 7-phosphate <=> D-glycero-alpha-D-manno-Heptose 1,7-bisphosphate. Reaction R09770. No gene is listed for this step.
Step 3: D-glycero-alpha-D-manno-Heptose 1,7-bisphosphate <=> D-glycero-alpha-D-manno-Heptose 1-phosphate. D-glycero-alpha-D-manno-Heptose 1,7-bisphosphate + H2O <=> D-glycero-alpha-D-manno-Heptose 1-phosphate + Orthophosphate (R09771, EC 3.1.3.83). Catalysed by D-glycero-D-manno-heptose 1,7-bisphosphate phosphatase: EHF44_03155, EHF44_23160.
Step 4: D-glycero-alpha-D-manno-Heptose 1-phosphate <=> GDP-D-glycero-alpha-D-manno-heptose. Reaction R09772. No gene is listed for this step.

[Dimethylsulfoniopropionate (DMSP) degradation, demethylation pathway, DMSP => methanethiol (module M00990, partly present)]
Step 1: S,S-Dimethyl-beta-propiothetin <=> 3-(Methylthio)propanoate. Reaction R10333. No gene is listed for this step.
Step 2: 3-(Methylthio)propanoate <=> 3-(Methylthio)propanoyl-CoA. ATP + 3-(Methylthio)propanoate + CoA <=> AMP + Diphosphate + 3-(Methylthio)propanoyl-CoA (R10820, EC 6.2.1.44). Catalysed by 3-(methylthio)propionyl---CoA ligase: EHF44_14835.
Step 3: 3-(Methylthio)propanoyl-CoA <=> 3-(Methylthio)acryloyl-CoA. 3-(Methylthio)propanoyl-CoA + Acceptor <=> 3-(Methylthio)acryloyl-CoA + Reduced acceptor (R11130, EC 1.3.99.41). Catalysed by 3-(methylsulfanyl)propanoyl-CoA dehydrogenase: EHF44_01930, EHF44_03465, EHF44_13745.
Step 4: 3-(Methylthio)acryloyl-CoA <=> Methanethiol + Acetaldehyde. Reaction R10936. No gene is listed for this step.

[Further reactions]
* (25R)-3alpha,7alpha,12alpha-Trihydroxy-5beta-cholestan-26-oyl-CoA <=> (25S)-3alpha,7alpha,12alpha-Trihydroxy-5beta-cholestan-26-oyl-CoA (R08734, EC 5.1.99.4). Catalysed by alpha-methylacyl-CoA racemase: EHF44_09455.
* (25R)-3alpha,7alpha-Dihydroxy-5beta-cholestanoyl-CoA <=> (25S)-3alpha,7alpha-Dihydroxy-5beta-cholestanoyl-CoA (R08739, EC 5.1.99.4). Catalysed by alpha-methylacyl-CoA racemase: EHF44_09455.
* 3-Oxopropanoate <=> 3-Hydroxypropanoate. 3-Hydroxypropanoate + NADP+ <=> 3-Oxopropanoate + NADPH + H+ (R09289, EC 1.1.1.-). Catalysed by 3-hydroxypropanoate dehydrogenase: EHF44_17325; 3-hydroxy acid dehydrogenase / malonic semialdehyde reductase: ydfG (EHF44_16030).
* 3-Hydroxypropionyl-CoA <=> Propenoyl-CoA. 3-Hydroxypropionyl-CoA <=> Propenoyl-CoA + H2O (R03045, EC 4.2.1.17). Catalysed by enoyl-CoA hydratase: EHF44_07565.
* Propenoyl-CoA <=> Propanoyl-CoA. Propanoyl-CoA + NADP+ <=> Propenoyl-CoA + NADPH + H+ (R00919, EC 1.3.1.-). Catalysed by acrylyl-CoA reductase (NADPH): EHF44_07400.
* 3-Methylfumaryl-CoA <=> (3S)-Citramalyl-CoA. 3-Methylfumaryl-CoA + H2O <=> (3S)-Citramalyl-CoA (R09282, EC 4.2.1.153). Catalysed by 3-methylfumaryl-CoA hydratase: EHF44_20345.
* trans,trans-Farnesyl diphosphate <=> Presqualene diphosphate. 2 trans,trans-Farnesyl diphosphate <=> Diphosphate + Presqualene diphosphate (R00702, EC 2.5.1.21). Catalysed by farnesyl-diphosphate farnesyltransferase: EHF44_21120.
* Presqualene diphosphate <=> Squalene. Presqualene diphosphate + NADPH + H+ <=> Diphosphate + Squalene + NADP+ (R02872, EC 2.5.1.21). Catalysed by farnesyl-diphosphate farnesyltransferase: EHF44_21120.
* 2-Hydroxymuconate <=> gamma-Oxalocrotonate (R03966, EC 5.3.2.6). Catalysed by 4-oxalocrotonate tautomerase: EHF44_07985, EHF44_09845.
* 2-Hydroxy-5-methyl-cis,cis-muconate <=> 2-Oxo-5-methyl-cis-muconate (R05389, EC 5.3.2.6). Catalysed by 4-oxalocrotonate tautomerase: EHF44_07985, EHF44_09845.
* 3-Oxo-OPC8-CoA <=> OPC6-CoA. OPC6-CoA + Acetyl-CoA <=> CoA + 3-Oxo-OPC8-CoA (R07891, EC 2.3.1.16). Catalysed by acetyl-CoA acyltransferase: EHF44_14785, EHF44_03455.
* 3-Oxo-OPC6-CoA <=> OPC4-CoA. OPC4-CoA + Acetyl-CoA <=> CoA + 3-Oxo-OPC6-CoA (R07895, EC 2.3.1.16). Catalysed by acetyl-CoA acyltransferase: EHF44_14785, EHF44_03455.
* 3-Oxo-OPC4-CoA <=> (+)-7-Isojasmonic acid CoA. (+)-7-Isojasmonic acid CoA + Acetyl-CoA <=> CoA + 3-Oxo-OPC4-CoA (R07899, EC 2.3.1.16). Catalysed by acetyl-CoA acyltransferase: EHF44_14785, EHF44_03455.
* Acetoacetyl-CoA <=> (R)-3-Hydroxybutanoyl-CoA. (R)-3-Hydroxybutanoyl-CoA + NADP+ <=> Acetoacetyl-CoA + NADPH + H+ (R01977, EC 1.1.1.36). Catalysed by acetoacetyl-CoA reductase: EHF44_15255.
* 2-Oxoglutarate <=> L-Glutamate. L-Glutamate + NADP+ + H2O <=> 2-Oxoglutarate + Ammonia + NADPH + H+ (R00248, EC 1.4.1.13, 1.4.1.3). Catalysed by glutamate dehydrogenase (NAD(P)+): EHF44_03400; glutamate synthase (NADPH) large chain: EHF44_06965; glutamate synthase (NADPH) small chain: EHF44_06970.
* D-Erythrose 4-phosphate + Glycerone phosphate <=> Sedoheptulose 1,7-bisphosphate. Sedoheptulose 1,7-bisphosphate <=> Glycerone phosphate + D-Erythrose 4-phosphate (R01829, EC 4.1.2.13). Catalysed by fructose-bisphosphate aldolase, class II: EHF44_02910.
